AGORA2 Enterococcus faecium E1630: Starch and sucrose metabolism
Organism: Enterococcus faecium E1630
9 reactions and 12 genes.

1. 1,4-beta-D-Glucan glucohydrolase, EC 3.2.1.21
   cellobiose + Water → 2 D-glucose  (cytosol)
   Genes: OIU_RS16880 or OIU_RS14585 or OIU_RS17750 or OIU_RS12945 or OIU_RS09395
   MetaNetX MNXR6106

2. beta-glucosidase (methyl-alpha-D-glucoside), EC 3.2.1.21
   Water + alpha-Methyl-D-glucoside ⇌ D-glucose + methanol  (cytosol)
   Genes: OIU_RS17750 or OIU_RS12945 or OIU_RS14585 or OIU_RS16880 or OIU_RS09395
   MetaNetX MNXR94312

3. beta-glucosidase, EC 3.2.1.21
   Water + beta-Methylglucoside ⇌ D-glucose + methanol  (cytosol)
   Genes: OIU_RS17750 or OIU_RS12945 or OIU_RS14585 or OIU_RS16880 or OIU_RS09395
   MetaNetX MNXR94313

4. Maltose phosphorylase, EC 2.4.1.8
   Maltose + hydrogenphosphate ⇌ beta D-Glucose 1-phosphate + D-glucose  (cytosol)
   Genes: (OIU_RS16755 or OIU_RS14995) and (OIU_RS14995 or OIU_RS16755)
   MetaNetX MNXR93724

5. alpha,alpha-Trehalose:orthophosphate beta-D-glucosyltransferase, EC 2.4.1.64
   hydrogenphosphate + Trehalose ⇌ beta D-Glucose 1-phosphate + D-glucose  (cytosol)
   Genes: (OIU_RS16755 or OIU_RS14995) and (OIU_RS16755 or OIU_RS14995)
   MetaNetX MNXR93767

6. Alpha-Glucosidase, EC 3.2.1.20
   Water + Maltose → 2 D-glucose  (cytosol)
   Genes: OIU_RS11195
   KEGG R00028; MetaNetX MNXR101350

7. maltose-6-phosphate hydrolase, EC 3.2.1.122
   Water + Maltose 6-phosphate → D-Glucose 6-phosphate + D-glucose  (cytosol)
   Genes: OIU_RS13015 or OIU_RS13030
   MetaNetX MNXR93691

8. maltose O-acetyltransferase, EC 2.3.1.79
   Acetyl-CoA + Maltose ⇌ Acetyl-maltose + Coenzyme A  (cytosol)
   Genes: OIU_RS13960
   MetaNetX MNXR3392

9. trehalose-6-phosphate hydrolase, EC 3.2.1.93
   Water + alpha,alpha-Trehalose 6-phosphate → D-Glucose 6-phosphate + D-glucose  (cytosol)
   Genes: OIU_RS15185
   MetaNetX MNXR93690

Genes: OIU_RS16880, OIU_RS14585, OIU_RS17750, OIU_RS12945, OIU_RS09395, OIU_RS11195, OIU_RS13015, OIU_RS13030, OIU_RS13960, OIU_RS16755, OIU_RS14995, OIU_RS15185